1-Acyl-sn-glycero-3-phosphoethanolamine (N-C16:0) metabolism (SMP0696676)

Organism: Campylobacter upsaliensis JV21
Category: Metabolite Pathway / Metabolic
Propagated by homology from SMP0653487

Summary:
The metabolism of 1-Acyl-sn-glycero-3-phosphoethanolamine compounds represents a tightly coordinated sequence of biosynthetic and degradative processes that connect lipid metabolism with central carbon pathways such as glycolysis. The pathway typically begins with the formation of glycerol 3-phosphate, generated through the NADPH-dependent reduction of dihydroxyacetone phosphate (DHAP) by glycerol-3-phosphate dehydrogenase, linking the lipid pathway to glycolytic intermediates. This glycerol 3-phosphate then serves as a foundational scaffold for phospholipid biosynthesis. In the first acylation step, glycerol-3-phosphate acyltransferase transfers an acyl group from a corresponding acyl-CoA (such as lauroyl-, myristoyl-, or palmitoyl-CoA) to the sn-1 position, producing a lysophosphatidic acid (LysoPA) species. A second acyl chain, typically unsaturated, is added at the sn-2 position by 1-acylglycerol-3-phosphate O-acyltransferase, forming a fully acylated phosphatidic acid (PA). This PA is then activated by CDP-diglyceride synthetase using cytidine triphosphate (CTP) to yield CDP-diacylglycerol (CDP-DG), a key intermediate in the biosynthesis of phospholipids. Through the action of phosphatidylserine synthase, L-serine is incorporated to form phosphatidylserine (PS), which is subsequently decarboxylated by phosphatidylserine decarboxylase to produce phosphatidylethanolamine (PE). This PE can then undergo N-acylation of its ethanolamine headgroup, catalyzed by phospholipase A1, which transfers an additional acyl group (often saturated) from an acyl-CoA to form 1-Acyl-sn-glycero-3-phosphoethanolamine (N-acyl-PE). At this point, the N-acyl-PE molecule may function as a membrane-associated signaling or structural lipid. However, it can also be routed back into central metabolism. Glycerophosphoryl diester phosphodiesterase hydrolyzes the compound to yield 1-acyl-sn-glycerol 3-phosphate, ethanolamine, and a proton. The liberated ethanolamine is further catabolized by ethanolamine ammonia-lyase, which converts it into acetaldehyde and ammonia. Acetaldehyde is then oxidized by acetaldehyde dehydrogenase in the presence of NAD⁺ and Coenzyme A to form acetyl-CoA, a core metabolic intermediate that feeds directly into the TCA cycle or glycolysis via the acetyl-CoA.